One subsystem of SsalmonicidaATCC50377 (maureencarey/paradigm), a genome-scale metabolic model of an organism or community that the file does not name: 6 reactions and 5 genes.
The model file names no subsystems; reactions are grouped by the subsystem or pathway that their identifiers have in BiGG, VMH, KEGG or MetaCyc, so a group may be only a fragment of its pathway.

- DTMP + Ttp → DTDP + Tdp in the cytosol. Adenylate kinase, encoded by SS50377_10719-t26_1-p1. MetaNetX MNXR97835.
- 3',5'-Cyclic GMP + H2O → GMP in the cytosol. Guanosine 3',5'-cyclic phosphate 5'-nucleotidohydrolase (EC 3.1.4.17, 3.1.4.35), encoded by SS50377_13952-t26_1-p1. Rhea 16957, 16959; KEGG R01234; MetaNetX MNXR100078.
- GMP + H2O → Guanosine + H+ + Phosphate in the cytosol. GMP-5'-nucleotidase (EC 3.1.3.5), encoded by SS50377_16775-t26_1-p1. Rhea 27715, 27717; KEGG R01227; MetaNetX MNXR100381.
- ATP + IDP → ADP + ITP in the cytosol. Nucleoside diphosphate kinase  ATPIDP (EC 2.7.4.6), encoded by SS50377_16834-t26_1-p1. Rhea 30347, 30348; KEGG R00722; MetaNetX MNXR101941.
- Trimetaphosphate P3O9 + Ttp → 2 Tdp in the cytosol. Adenylate kinase, encoded by SS50377_10719-t26_1-p1. MetaNetX MNXR104919.
- ATP + Deoxyadenosine → ADP + DAMP + H+ in the cytosol. Deoxyadenosine kinase (EC 2.7.1.76, 2.7.1.74, 2.7.1.145), encoded by SS50377_17730-t26_1-p1. Rhea 23454, 23453; KEGG R02089; MetaNetX MNXR97079.

Genes: SS50377_10719-t26_1-p1, SS50377_13952-t26_1-p1, SS50377_16775-t26_1-p1, SS50377_16834-t26_1-p1, SS50377_17730-t26_1-p1

Subsystem: Purine metabolism